Propanoate metabolism in Lacticaseibacillus paracasei subsp. paracasei
Subsystem of Lactobacillus paracasei subsp. paracasei CNCM I-4648 (Tjmoutinho/Lactobacillus), a genome-scale metabolic model of Lacticaseibacillus paracasei subsp. paracasei. It holds 7 reactions and 9 genes.
The model file names no subsystems; reactions are grouped by the subsystem or pathway that their identifiers have in BiGG, VMH, KEGG or MetaCyc, so a group may be only a fragment of its pathway.

1. (S)-2-Methyl-3-oxopropanoyl-CoA:pyruvate carboxyltransferase, EC 2.1.3.1
   Pyruvate + D-methylmalonyl-CoA <-> Oxaloacetate + Propionyl-CoA  (cytosol)
   Genes: 1256215_._3_._peg_._2640

2. Malonyl-CoA:pyruvate carboxytransferase, EC 2.1.3.1
   Pyruvate + Malonyl-CoA <-> Acetyl-CoA + Oxaloacetate  (cytosol)
   Genes: 1256215_._3_._peg_._2640

3. propanoyl-CoA:formate C-propanoyltransferase, EC 2.3.1.-, 2.3.1.54
   CoA + 2-Oxobutyrate <-> Formate + Propionyl-CoA  (cytosol)
   Genes: 1256215_._3_._peg_._2337

4. propanoyl-CoA:phosphate propanoyltransferase, EC 2.3.1.-, 2.3.1.222, 2.3.1.8
   Phosphate + Propionyl-CoA <-> CoA + Propionyl phosphate  (cytosol)
   Genes: 1256215_._3_._peg_._1090

5. ATP:propanoate phosphotransferase, EC 2.7.2.1, 2.7.2.15
   ATP + Propionate <-> ADP + Propionyl phosphate  (cytosol)
   Genes: 1256215_._3_._peg_._1854 or 1256215_._3_._peg_._938

6. 3-oxopropanoate:NADP+ oxidoreductase (CoA-malonylating), EC 1.2.1.-, 1.2.1.18, 1.2.1.75
   NADP + CoA + 3-Oxopropanoate <-> NADPH + H+ + Malonyl-CoA  (cytosol)
   Genes: 1256215_._3_._peg_._1957

7. 2-Hydroxybutyrate:NAD+ oxidoreductase, EC 1.1.1.27
   NAD + 2-Hydroxybutyrate <-> NADH + H+ + 2-Oxobutyrate  (cytosol)
   Genes: 1256215_._3_._peg_._1006 or 1256215_._3_._peg_._2265 or 1256215_._3_._peg_._2457